One subsystem of SRR9220096.asm1 (Gibbons-Lab/2021_microbiome_course_data), a genome-scale metabolic model of an organism or community that the file does not name: 3 reactions.
The model file names no subsystems; reactions are grouped by the subsystem or pathway that their identifiers have in BiGG, VMH, KEGG or MetaCyc, so a group may be only a fragment of its pathway.

1. Cellulose synthase  UDP forming
   H2O [cytosol] + 4 UDPglucose [cytosol] => Cellulose (n=4 repeating units) [periplasm] + 4 H+ [cytosol] + 4 UDP [cytosol]

2. Endo 1 4 D glucanase cellolose
   Cellulose (n=4 repeating units) + H2O => 2 Cellobiose  (periplasm)

3. Beta glucosidase  periplasmic
   Cellobiose + H2O => 2 D-Glucose  (periplasm)

Subsystem: Cell Envelope Biosynthesis, Cellulose Metabolism